Gut microbiome atlas model msp_0014: Terpenoid backbone biosynthesis
Organism: Eisenbergiella tayi (metagenomic species pangenome msp_0014)
15 reactions.
The model file names no subsystems; reactions are grouped by the subsystem or pathway that their identifiers have in BiGG, VMH, KEGG or MetaCyc, so a group may be only a fragment of its pathway.

- 2 NAD + CoA + Mevalonic acid <=> 2 NADH + 2 H+ + HMG-CoA in the cytosol. (R)-Mevalonate:NAD+ oxidoreductase (CoA-acetylating) (EC 1.1.1.88), no gene assigned.
- ATP + 5-phosphomevalonate <=> ADP + 5-diphosphomevalonate in the cytosol. ATP:(R)-5-phosphomevalonate phosphotransferase (EC 2.7.4.2), no gene assigned.
- ATP + 5-diphosphomevalonate => ADP + Phosphate + CO2 + Isopentenyldiphosphate in the cytosol. ATP:(R)-5-diphosphomevalonate carboxy-lyase (dehydrating) (EC 4.1.1.33), no gene assigned.
- Isopentenyldiphosphate <=> DMAPP in the cytosol. Isopentenyl-diphosphate delta3-delta2-isomerase (EC 5.3.3.2), no gene assigned.
- Isopentenyldiphosphate + DMAPP => PPi + Geranyldiphosphate in the cytosol. Dimethylallyl-diphosphate:isopentenyl-diphosphate (EC 2.5.1.1, 2.5.1.10, 2.5.1.29), no gene assigned.
- Isopentenyldiphosphate + Geranyldiphosphate => PPi + Farnesyldiphosphate in the cytosol. Geranyl-diphosphate:isopentenyl-diphosphate geranyltrans-transferase (EC 2.5.1.1, 2.5.1.10, 2.5.1.29), no gene assigned.
- 7 Isopentenyldiphosphate + Farnesyldiphosphate => 7 PPi + all trans Decaprenyl diphosphate in the cytosol. decaprenyl synthase (EC 2.5.1.91), no gene assigned.
- 7 Isopentenyldiphosphate + trans,trans,cis-Geranylgeranyl diphosphate => 7 PPi + Bactoprenyl diphosphate in the cytosol. di-trans,poly-cis-Decaprenyl-diphosphate:isopentenyl-diphosphate (EC 2.5.1.31), no gene assigned.
- CTP + 2-C-methyl-D-erythritol4-phosphate <=> PPi + 4--cytidine5-diphospho-2-C-methyl-D-erythritol in the cytosol. CTP: 2-C-Methyl-D-erythritol 4-phosphate cytidylyltransferase (EC 2.7.7.60), no gene assigned.
- ATP + 4--cytidine5-diphospho-2-C-methyl-D-erythritol <=> ADP + 2-phospho-4--cytidine5-diphospho-2-C-methyl-D-erythritol in the cytosol. ATP: 4-(Cytidine 5'-diphospho)-2-C-methyl-D-erythritol (EC 2.7.1.148), no gene assigned.
- CMP + 2-C-methyl-D-erythritol2-4-cyclodiphosphate => 2-phospho-4--cytidine5-diphospho-2-C-methyl-D-erythritol in the cytosol. 2-Phospho-4-(cytidine 5'-diphospho)-2-C-methyl-D-erythritol (EC 4.6.1.12), no gene assigned.
- NADP + 2-C-methyl-D-erythritol4-phosphate <=> NADPH + H+ + 1-deoxy-D-xylulose5-phosphate in the cytosol. 1-Deoxy-D-xylulose-5-phosphate isomeroreductase (EC 1.1.1.267), no gene assigned.
- 2-C-methyl-D-erythritol2-4-cyclodiphosphate + 2 Reducedferredoxin <=> H2O + 1-Hydroxy-2-methyl-2-butenyl 4-diphosphate + 2 Oxidizedferredoxin in the cytosol. (E)-4-hydroxy-3-methylbut-2-en-1-yl-diphosphate:oxidized ferredoxinoxidoreductase (hydrating) (EC 1.17.7.1), no gene assigned.
- NADPH + H+ + 1-Hydroxy-2-methyl-2-butenyl 4-diphosphate => H2O + NADP + Isopentenyldiphosphate in the cytosol. isopentenyl-diphosphate:NAD(P)+ oxidoreductase (EC 1.17.1.2), no gene assigned.
- NADH + H+ + 1-Hydroxy-2-methyl-2-butenyl 4-diphosphate => H2O + NAD + DMAPP in the cytosol. 1-hydroxy-2-methyl-2-(E)-butenyl 4-diphosphate reductase (dmpp) (EC 1.17.1.2), no gene assigned.